Gut microbiome atlas model msp_1191c: Lysine biosynthesis
Organism: Atopobium parvulum (metagenomic species pangenome msp_1191c)
14 reactions.
The model file names no subsystems; reactions are grouped by the subsystem or pathway that their identifiers have in BiGG, VMH, KEGG or MetaCyc, so a group may be only a fragment of its pathway.

1. L-2-Aminoadipate:2-oxoglutarate aminotransferase, EC 2.6.1.39
   2-Oxoglutarate + L-2-Aminoadipate <-> L-Glutamate + 2-Oxoadipate  (cytosol)

2. Acetyl-L,L-diaminopimelate aminotransferase, EC 2.6.1.-
   2-Oxoglutarate + N-acetyl-LL-2,6-diaminopimelate <-> L-Glutamate + L-2-Acetamido-6-oxopimelate  (cytosol)

3. N-Succinyl-L-2,6-diaminoheptanedioate:2-ocoglytarate, EC 2.6.1.17
   2-Oxoglutarate + N-Succinyl-L-2,6-diaminopimelate <-> L-Glutamate + N-Succinyl-L-2-amino-6-oxopimelate  (cytosol)

4. Succinyl-CoA:2,3,4,5-tetrahydropyridine-2,6-dicarboxylate, EC 2.3.1.117
   CoA + N-Succinyl-L-2-amino-6-oxopimelate -> H2O + Succinyl-CoA + tetrahydrodipicolinate  (cytosol)

5. 2,3,4,5-Tetrahydrodipicolinate:NAD+ oxidoreductase, EC 1.3.1.26
   NAD + tetrahydrodipicolinate <-> NADH + H+ + Dihydrodipicolinate  (cytosol)

6. 2,3,4,5-Tetrahydrodipicolinate:NADP+ oxidoreductase, EC 1.3.1.26
   NADP + tetrahydrodipicolinate <-> NADPH + H+ + Dihydrodipicolinate  (cytosol)

7. Acetyl-CoA:L-2,3,4,5-tetrahydrodipicolinate N2-acetyltransferase, EC 2.3.1.89
   H2O + Acetyl-CoA + tetrahydrodipicolinate <-> CoA + L-2-Acetamido-6-oxopimelate  (cytosol)

8. N6-Acetyl-LL-2,6-diaminoheptanedioate amidohydrolase, EC 3.5.1.47
   H2O + N-acetyl-LL-2,6-diaminopimelate -> Acetate + LL-2,6-Diaminopimelate  (cytosol)

9. N-Succinyl-LL-2,6-diaminoheptanedioate amidohydrolase, EC 3.5.1.18
   H2O + N-Succinyl-L-2,6-diaminopimelate <-> Succinate + LL-2,6-Diaminopimelate  (cytosol)

10. LL-2,6-Diaminoheptanedioate 2-epimerase, EC 5.1.1.7
   LL-2,6-Diaminopimelate <-> meso-2,6-Diaminopimelate  (cytosol)

11. meso-2,6-Diaminoheptanedioate carboxy-lyase, EC 4.1.1.20
   H+ + meso-2,6-Diaminopimelate -> CO2 + L-Lysine  (cytosol)

12. N6-(L-1,3-Dicarboxypropyl)-L-lysine:NAD+ oxidoreductase, EC 1.5.1.7
   NADH + 2-Oxoglutarate + L-Lysine + H+ -> H2O + NAD + Saccharopine  (cytosol)

13. UDP-N-acetylmuramoyl-L-alanyl-D-glutamate:meso-2,6-, EC 6.3.2.13
   ATP + meso-2,6-Diaminopimelate + UDP-N-acetylmuramoyl-L-alanyl-D-glutamate -> ADP + Phosphate + H+ + UDP-N-acetylmuramoyl-L-alanyl-D-gamma-glutamyl-meso-2-6-diaminopimelate  (cytosol)

14. UDP-N-acetylmuramoyl-L-alanyl-D-glutamyl-meso-2,6-, EC 6.3.2.10, 6.3.2.15
   ATP + Ala-Ala + UDP-N-acetylmuramoyl-L-alanyl-D-gamma-glutamyl-meso-2-6-diaminopimelate -> ADP + Phosphate + H+ + UDP-N-acetylmuramoyl-L-alanyl-D-glutamyl-6-carboxy-L-lysyl-D-alanyl- D-alanine  (cytosol)